Porphyrin metabolism in Homo sapiens
Subsystem of blankName (saracardoso/Metabolic_Models), a genome-scale metabolic model of Homo sapiens. It holds 18 reactions and 18 genes.

1. MAR04657, EC 2.3.1.37
   2-amino-3-oxoadipate + H+ → 5-aminolevulinate + CO2  (mitochondria)
   Genes: ALAS1 or ALAS2 or CPNE7
   Evidence: PMID 7592562

2. MAR04744, EC 4.2.1.24
   2 5-aminolevulinate → H+ + 2 H2O + porphobilinogen  (cytosol)
   Genes: ALAD
   Evidence: PMID 15144063, 2394940

3. MAR04746, EC 2.5.1.61
   H2O + 4 porphobilinogen → 4 H+ + hydroxymethylbilane + 4 NH3  (cytosol)
   Genes: HMBS
   Evidence: PMID 1418238

4. MAR04748, EC 4.2.1.75
   hydroxymethylbilane → H2O + uroporphyrinogen III  (cytosol)
   Genes: UROS
   Evidence: PMID 3138984, 6466301, 7092213

5. MAR04750, EC 4.1.1.37
   4 H+ + uroporphyrinogen III → 4 CO2 + coproporphyrinogen III  (cytosol)
   Genes: UROD Closed in the default model.

6. MAR04752, EC 1.3.3.3
   coproporphyrinogen III + 2 H+ + O2 → 2 CO2 + 2 H2O + protoporphyrinogen IX  (cytosol)
   Genes: CPOX
   Evidence: PMID 11248690, 16176984, 16239244

7. MAR04757, EC 1.3.3.4
   3 O2 + protoporphyrinogen IX → 3 H2O2 + protoporphyrin  (cytosol)
   Genes: PPOX

8. MAR04770
   coproporphyrin III + 6 H+ ⇌ coproporphyrinogen III  (cytosol)
   Evidence: PMID 11281297

9. MAR04769
   6 H+ + uroporphyrin I ⇌ uroporphyrinogen III  (cytosol)
   Evidence: PMID 11281297

10. MAR04771
   H2O + uroporphyrinogen I ⇌ hydroxymethylbilane  (cytosol)

11. MAR04755, EC 1.3.3.4
   3 O2 + protoporphyrinogen IX → 3 H2O2 + protoporphyrin  (mitochondria)
   Genes: PPOX
   Evidence: PMID 14535846, 16621625, 9578577

12. MAR04758, EC 4.99.1.1
   Fe2+ [mitochondria] + protoporphyrin [mitochondria] → 2 H+ [cytosol] + heme [mitochondria]
   Genes: FECH
   Evidence: PMID 11175906, 11215517, 11853551, 11947230, 1624416, 182145, 2310748, 3196293, 3702737, 406931, 6425295, 7309736, 8818224, 9712849, 9808757

13. MAR04764, EC 1.3.1.24
   biliverdin + H+ + NADH → bilirubin + NAD+  (cytosol)
   Genes: BLVRB or BLVRA

14. MAR04772, EC 4.1.1.37
   4 H+ + uroporphyrinogen I → 4 CO2 + coproporphyrinogen I  (cytosol)
   Genes: UROD
   Evidence: PMID 17360334

15. MAR04773
   coproporphyrin I + 6 H+ ⇌ coproporphyrinogen I  (cytosol)
   Evidence: PMID 11281297

16. MAR08634, EC 1.5.1.30, 1.3.1.24
   biliverdin + H+ + NADPH → bilirubin + NADP+  (cytosol)
   Genes: BLVRB or BLVRA

17. MAR03991, EC 1.16.3.1
   4 Fe2+ + 4 H+ + O2 → 4 Fe3+ + 2 H2O  (extracellular)
   Genes: CP or HPS3 or FXN or FTH1 or FTMT
   Evidence: PMID 16405854, 2154449, 9162052, 9722559

18. MAR06395, EC 1.-.-.-
   ascorbate + 2 Fe3+ → dehydroascorbic acid + 2 Fe2+ + 2 H+  (extracellular)
   Genes: CYBRD1 Closed in the default model.

Genes: CP, HPS3, FXN, FTH1, FTMT, ALAS1, ALAS2, CPNE7, ALAD, HMBS, UROS, UROD, CPOX, PPOX, FECH, BLVRB, BLVRA, CYBRD1